EMBL GEMs Arcobacter faecis AF1078: genome-scale metabolic model of Arcobacter faecis AF1078
Built automatically with CarveMe from the RefSeq genome (Machado et al. 2018, PMID 30192979).

The model has 1209 reactions, 940 metabolites and 498 genes. Metabolites by compartment: cytosol 677, periplasm 147, extracellular space 116.
The model file names no subsystems; reactions are grouped by the subsystem or pathway that their identifiers have in BiGG, VMH, KEGG or MetaCyc, so a group may be only a fragment of its pathway.

Subsystems (reactions, genes):
- Exchange and demand reactions: 117, 0
- Cofactor and Prosthetic Group Biosynthesis: 110, 84
- Transport, Inner Membrane: 108, 30
- Glycerophospholipid metabolism: 105, 9
- Cell Envelope Biosynthesis: 98, 26
- Transport, Outer Membrane Porin: 61, 3
- Nucleotide Salvage Pathway: 60, 35
- Transport: 38, 27
- Inorganic Ion Transport and Metabolism: 33, 21
- Lipopolysaccharide Biosynthesis / Recycling: 31, 17
- Alternate Carbon Metabolism: 26, 34
- Transport, Outer Membrane: 24, 11
- Transport, extracellular: 24, 9
- Arginine and proline metabolism: 23, 19
- Membrane Lipid Metabolism: 23, 8
- Methionine Metabolism: 21, 15
- Tyrosine, Tryptophan, and Phenylalanine Metabolism: 19, 22
- Aromatic Compounds Degradation, Toluene Pathway: 17, 6
- Purine and Pyrimidine Biosynthesis: 17, 15
- Valine, leucine, and isoleucine metabolism: 15, 11
- Threonine and Lysine Metabolism: 12, 11
- Cysteine Metabolism: 11, 16
- Glycolysis / Gluconeogenesis: 11, 14
- Oxidative Phosphorylation: 10, 10
- Reactions with no subsystem: 9, 6
- Histidine metabolism: 9, 9
- Folate Metabolism: 9, 5
- Citric Acid Cycle: 8, 6
- Amino acids and related molecules: 8, 8
- Phosphate and sulfur: 7, 1
- Vitamins and Cofactor Biosynthesis: 6, 5
- Alanine and Aspartate Metabolism: 6, 7
- Aromatic Compounds Degradation, B Ketoadipate pathway: 6, 1
- Pentose phosphate pathway: 6, 5
- Aromatic Compound degradation: 5, 1
- Energy Metabolism: 5, 2
- Glycine and Serine Metabolism: 5, 7
- NAD Metabolism: 5, 1
- Sulfur metabolism: 4, 3
- Fatty Acid Metabolism: 4, 0
- TCA cycle: 4, 5
- Glutamate metabolism: 4, 4
- Pyruvate metabolism: 3, 6
- Riboflavin metabolism: 3, 3
- Nucleotide Metabolism: 3, 3
- Carbohydrates and related molecules: 3, 1
- Amino Acid Metabolism: 3, 3
- Membrane bioenergetics: 3, 2
- Pyrimidine metabolism: 3, 3
- Folate biosynthesis: 3, 2
- Fatty acid activation: 3, 1
- Methylglyoxal Metabolism: 3, 1
- Anaplerotic Reactions: 3, 3
- Coenzymes and prosthetic groups: 3, 2
- Nucleotides: 2, 3
- Thiamine metabolism: 2, 2
- Glycerolipid metabolism: 2, 2
- Respiratory chain: 2, 18
- Fatty acid synthesis: 2, 4
- Glycerolipid Synthesis: 2, 1
- Glyoxylate and dicarboxylate metabolism: 2, 2
- Nitrogen metabolism: 2, 1
- Biomass and maintenance functions: 2, 2
- Gluconeogenesis: 2, 1
- Respiration: 2, 1
- Nucleotides and nucleic acids: 2, 4
- Pentose and glucuronate interconversions: 2, 0
- Urea cycle and metabolism of amino groups: 1, 1
- Murein Biosynthesis: 1, 1
- Propanoate metabolism: 1, 1
- IMP Biosynthesis: 1, 1
- Phenylalanine, tyrosine and tryptophan biosynthesis: 1, 2
- ROS Detoxification: 1, 1
- Purine metabolism: 1, 0
- UTP/CTP de novo Synthesis: 1, 1
- Fatty Acid Degradation: 1, 1
- Methane metabolism: 1, 2
- Wood Ljungadhl Pathway: 1, 1
- Photosynthesis: 1, 0
- Glyoxylate Metabolism: 1, 0
- Calvin cycle/Pentose phosphate pathway: 1, 0
- Butanoate metabolism: 1, 1
- Murein Recycling: 1, 1
- Polyprenyl Metabolism: 1, 1
- Nitrite metabolism: 1, 1
- Aromatic Acid Breakdown: 1, 0
- Oxidoreduction of electron transfer metabolites: 1, 1
- Lipopolysaccharide biosynthesis: 1, 1
- Cofactor and Prosthetic Group Metabolism: 1, 2
- Tryptophan metabolism: 1, 1

Biomass reaction Biomass reaction: 0.000215957 10-Formyltetrahydrofolate + 0.497466 L-Alanine + 0.000215957 S-Adenosyl-L-methionine + 0.286451 L-Arginine + 0.233442 L-Asparagine + 0.233442 L-Aspartate + 52.4155 ATP + 0.00504062 Calcium + 0.00504062 Chloride + 0.000557809 Coenzyme A + 9.68419e-05 Co2+ + 0.129292 CTP + 0.000686609 Cu2+ + 0.0886878 L-Cysteine + 0.0253397 DATP + 0.0261638 DCTP + 0.0261638 DGTP + 0.0253397 DTTP + 0.000215957 Flavin adenine dinucleotide oxidized + 0.00650293 Fe2+ + 0.00756142 Fe3+ + 0.254849 L-Glutamine + 0.254849 L-Glutamate + 0.59329 Glycine + 0.208303 GTP + 47.0666 H2O + 0.0917461 L-Histidine + 0.281354 L-Isoleucine + 0.189029 Potassium + 0.436303 L-Leucine + 0.332324 L-Lysine + 0.148832 L-Methionine + 0.00840103 Magnesium + 0.000215957 5,10-Methylenetetrahydrofolate + 0.000669178 Mn2+ + 9.68419e-05 Menaquinol 8 + 0.00177318 Nicotinamide adenine dinucleotide + 0.000432883 Nicotinamide adenine dinucleotide phosphate + 0.179414 L-Phenylalanine + 0.214074 L-Proline + 0.000215957 Pyridoxal 5'-phosphate + 0.000215957 Riboflavin + 0.208977 L-Serine + 0.004201 Sulfate + 0.000215957 5,6,7,8-Tetrahydrofolate + 0.000215957 Thiamine diphosphate + 0.245675 L-Threonine + 0.0550478 L-Tryptophan + 0.133541 L-Tyrosine + 0.0968419 Undecaprenyl-diphospho-N-acetylmuramoyl-(N-acetylglucosamine)-L-ala-D-glu-meso-2,6-diaminopimeloyl-D-ala-D-ala + 0.139553 UTP + 0.409798 L-Valine + 0.000330231 Zinc => 52.2462 ADP + 52.2462 H+ + 52.242 Phosphate + 0.749462 Diphosphate